blankName (saracardoso/Metabolic_Models): Glycosphingolipid biosynthesis-globo series
Organism: Homo sapiens
10 reactions and 13 genes.

1. MAR00806, EC 2.4.1.79
   globotriaosylceramide + UDP-N-acetyl-D-galactosamine → globoside + H+ + UDP  (lysosome)
   Genes: B3GALNT1 Closed in the default model.

2. MAR00801, EC 2.4.1.228
   LacCer pool + UDP-galactose → globotriaosylceramide + H+ + UDP  (cytosol)
   Genes: A4GALT Closed in the default model.

3. MAR00803, EC 3.2.1.22
   globotriaosylceramide + H2O → galactose + LacCer pool  (cytosol)
   Genes: GLA

4. MAR00805, EC 2.4.1.79
   globotriaosylceramide + UDP-N-acetyl-D-galactosamine → globoside + H+ + UDP  (cytosol)
   Genes: B3GALNT1 Closed in the default model.

5. MAR00807, EC 3.2.1.52
   globoside + H2O → globotriaosylceramide + N-acetylgalactosamine  (cytosol)
   Genes: HEXB or HEXD or HEXA

6. MAR00809, EC 2.4.1.-
   globoside + UDP-galactose → galactosylgloboside + H+ + UDP  (cytosol)
   Genes: B3GALT5

7. MAR00812, EC 2.4.99.4
   CMP-N-acetylneuraminate + galactosylgloboside → CMP + monosialylgalactosylgloboside  (cytosol)
   Genes: ST3GAL1 or ST3GAL4 or ST3GAL2

8. MAR00814, EC 2.4.99.8
   monosialylgalactosylgloboside + UDP-N-acetyl-D-galactosamine → H+ + UDP + V3(NeuAc)2-Gb5Cer  (cytosol)
   Genes: ST8SIA1

9. MAR00810, EC 2.4.1.88
   globoside + UDP-N-acetyl-D-galactosamine → H+ + IV3GalNAca-Gb4Cer + UDP  (cytosol)
   Genes: GBGT1

10. MAR00811, EC 3.2.1.49
   H2O + IV3GalNAca-Gb4Cer → globoside + N-acetylgalactosamine  (cytosol)
   Genes: NAGA

Genes: A4GALT, GLA, B3GALNT1, HEXB, HEXD, HEXA, B3GALT5, GBGT1, NAGA, ST3GAL1, ST3GAL4, ST3GAL2, ST8SIA1